# Cardiolipin Biosynthesis CL(20:3(11Z,14Z,17Z)/18:0/20:3(11Z,14Z,17Z)/18:1(9Z)) (SMP0694424)

Organism: Rattus norvegicus
Category: Metabolite Pathway / Metabolic
Propagated by homology from SMP0238457

## Summary
Cardiolipin (CL) is an important component of the inner mitochondrial membrane where it constitutes about 20% of the total lipid composition. It is essential for the optimal function of numerous enzymes that are involved in mitochondrial energy metabolism (Wikipedia). Cardiolipin biosynthesis occurs mainly in the mitochondria, but there also exists an alternative synthesis route for CDP-diacylglycerol that takes place in the endoplasmic reticulum. This second route may supplement this pathway. All membrane-localized enzymes are coloured dark green in the image. First, dihydroxyacetone phosphate (or glycerone phosphate) from glycolysis is used by the cytosolic enzyme glycerol-3-phosphate dehydrogenase [NAD(+)] to synthesize sn-glycerol 3-phosphate. Second, the mitochondrial outer membrane enzyme glycerol-3-phosphate acyltransferase esterifies an acyl-group to the sn-1 position of sn-glycerol 3-phosphate to form 1-acyl-sn-glycerol 3-phosphate (lysophosphatidic acid or LPA). Third, the enzyme 1-acyl-sn-glycerol-3-phosphate acyltransferase converts LPA into phosphatidic acid (PA or 1,2-diacyl-sn-glycerol 3-phosphate) by esterifying an acyl-group to the sn-2 position of the glycerol backbone. PA is then transferred to the inner mitochondrial membrane to continue cardiolipin synthesis. Fourth, magnesium-dependent phosphatidate cytidylyltransferase catalyzes the conversion of PA into CDP-diacylglycerol. Fifth, CDP-diacylglycerol--glycerol-3-phosphate 3-phosphatidyltransferase synthesizes phosphatidylglycerophosphate (PGP). Sixth, phosphatidylglycerophosphatase and protein-tyrosine phosphatase dephosphorylates PGP to form phosphatidylglycerol (PG). Last, cardiolipin synthase catalyzes the synthesis of cardiolipin by transferring a phosphatidyl group from a second CDP-diacylglycerol to PG. It requires a divalent metal cation cofactor.

## References
PMID 15057822, PMID 22673903, PMID 15489334, PMID 15632090